bin2.mdl (vicru93/Community-scale-metabolic-modelling-in-AD): Citrate cycle (TCA cycle)
Organism: an organism or community that the file does not name
6 reactions and 19 genes.
The model file names no subsystems; reactions are grouped by the subsystem or pathway that their identifiers have in BiGG, VMH, KEGG or MetaCyc, so a group may be only a fragment of its pathway.

reaction | equation | compartment | EC | gene rule | PMID
Pyruvate:carbon-dioxide ligase (ADP-forming) | ATP + Pyruvate + H2CO3 ⇌ ADP + Phosphate + Oxaloacetate + H+ | cytosol | 6.4.1.1 | bin2_IDBA_re-assembly_contigs.fa_assembly.RAST.CDS.86_mRNA and bin2_IDBA_re-assembly_contigs.fa_assembly.RAST.CDS.2186_mRNA and bin2_IDBA_re-assembly_contigs.fa_assembly.RAST.CDS.86 and bin2_IDBA_re-assembly_contigs.fa_assembly.RAST.CDS.2177 and bin2_IDBA_re-assembly_contigs.fa_assembly.RAST.CDS.2177_mRNA and bin2_IDBA_re-assembly_contigs.fa_assembly.RAST.CDS.2147_mRNA and bin2_IDBA_re-assembly_contigs.fa_assembly.RAST.CDS.2147 and bin2_IDBA_re-assembly_contigs.fa_assembly.RAST.CDS.2186 | -
(S)-malate hydro-lyase (fumarate-forming) | L-Malate ⇌ H2O + Fumarate | cytosol | 4.2.1.2 | bin2_IDBA_re-assembly_contigs.fa_assembly.RAST.CDS.2266 | -
isocitrate hydro-lyase (cis-aconitate-forming) | Isocitrate ⇌ H2O + cis-Aconitate | cytosol | 4.2.1.3 | (bin2_IDBA_re-assembly_contigs.fa_assembly.RAST.CDS.88 and bin2_IDBA_re-assembly_contigs.fa_assembly.RAST.CDS.88_mRNA) or (bin2_IDBA_re-assembly_contigs.fa_assembly.RAST.CDS.78 and bin2_IDBA_re-assembly_contigs.fa_assembly.RAST.CDS.78_mRNA) | -
citrate hydro-lyase (cis-aconitate-forming) | Citrate ⇌ H2O + cis-Aconitate | cytosol | 4.2.1.3, 4.2.1.4 | (bin2_IDBA_re-assembly_contigs.fa_assembly.RAST.CDS.88 and bin2_IDBA_re-assembly_contigs.fa_assembly.RAST.CDS.88_mRNA) or (bin2_IDBA_re-assembly_contigs.fa_assembly.RAST.CDS.78 and bin2_IDBA_re-assembly_contigs.fa_assembly.RAST.CDS.78_mRNA) | -
2-oxoglutarate:ferredoxin oxidoreductase (decarboxylating) | CoA + 2-Oxoglutarate + 2 Oxidizedferredoxin → CO2 + H+ + Succinyl-CoA + 2 Reducedferredoxin | cytosol | 1.2.7.3 | bin2_IDBA_re-assembly_contigs.fa_assembly.RAST.CDS.2273 and bin2_IDBA_re-assembly_contigs.fa_assembly.RAST.CDS.2275 and bin2_IDBA_re-assembly_contigs.fa_assembly.RAST.CDS.1736 and bin2_IDBA_re-assembly_contigs.fa_assembly.RAST.CDS.1735 and bin2_IDBA_re-assembly_contigs.fa_assembly.RAST.CDS.2274 and bin2_IDBA_re-assembly_contigs.fa_assembly.RAST.CDS.1737 | -
(S)-malate:NAD+ oxidoreductase | NAD + L-Malate → NADH + Oxaloacetate + H+ | cytosol | 1.1.1.299, 1.1.1.37 | - | -